One subsystem of GCA_900537995.1 (dienerlab/2026_strain_course), a genome-scale metabolic model of an organism or community that the file does not name: 6 reactions and 6 genes.

1. N2-Acetyl-L-ornithine amidohydrolase, EC 3.5.1.16
   H2O + N-Acetylornithine <-> Acetate + Ornithine  (cytosol)
   Genes: LR027880_1_3595

2. N-acetyl-L-citrulline amidohydrolase, EC 3.5.1.16
   H2O + N-Acetyl-L-citrulline <-> Acetate + Citrulline  (cytosol)
   Genes: LR027880_1_3595

3. N2-Acetyl-L-ornithine:2-oxoglutarate aminotransferase, EC 2.6.1.11
   2-Oxoglutarate + N-Acetylornithine <-> L-Glutamate + 2-Acetamido-5-oxopentanoate  (cytosol)
   Genes: LR027880_1_2772

4. Acetyl-CoA:L-glutamate N-acetyltransferase, EC 2.3.1.1
   L-Glutamate + Acetyl-CoA -> H+ + CoA + N-Acetyl-L-glutamate  (cytosol)
   Genes: LR027880_1_1749 or LR027880_1_2774

5. ATP:N-acetyl-L-glutamate 5-phosphotransferase, EC 2.7.2.8
   ATP + N-Acetyl-L-glutamate <-> ADP + n-acetylglutamyl-phosphate  (cytosol)
   Genes: LR027880_1_2773

6. N-acetyl-L-glutamate-5-semialdehyde:NADP+ 5-oxidoreductase (phosphrylating), EC 1.2.1.38
   Phosphate + NADP + 2-Acetamido-5-oxopentanoate <-> H+ + NADPH + n-acetylglutamyl-phosphate  (cytosol)
   Genes: LR027880_1_2776

Subsystem: L-ornithine biosynthesis I